De Novo Triacylglycerol Biosynthesis TG(21:0/17:0/16:0) (SMP0139224)

Organism: Mus musculus
Category: Metabolite Pathway / Metabolic

Summary:
A triglyceride (TG, triacylglycerol, TAG, or triacylglyceride) is an ester derived from glycerol and three fatty acids. Triglycerides are the main constituents of body fat in humans and other animals, as well as vegetable fat. They are also present in the blood to enable the bidirectional transference of adipose fat and blood glucose from the liver, and are a major component of human skin oils. (Wikipedia) De novo biosynthesis of triglycerides is also known as the phosphatidic acid pathway, and it is mainly associated with the liver and adipose tissue. All membrane-localized enzymes are coloured dark green in the image. First, dihydroxyacetone phosphate (or glycerone phosphate) from glycolysis is used by the cytosolic enzyme glycerol-3-phosphate dehydrogenase [NAD(+)] to synthesize sn-glycerol 3-phosphate. Second, the mitochondrial outer membrane enzyme glycerol-3-phosphate acyltransferase esterifies an acyl-group to the sn-1 position of sn-glycerol 3-phosphate to form 1-acyl-sn-glycerol 3-phosphate (lysophosphatidic acid or LPA). The next three steps are localized to the endoplasmic reticulum membrane. The enzyme 1-acyl-sn-glycerol-3-phosphate acyltransferase converts LPA into phosphatidic acid (1,2-diacyl-sn-glycerol 3-phosphate) by esterifying an acyl-group to the sn-2 position of the glycerol backbone. Next, magnesium-dependent phosphatidate phosphatase catalyzes the conversion of phosphatidic acid into diacylglycerol. Last, the enzyme diacylglycerol O-acyltransferase synthesizes triacylglycerol from diacylglycerol and a fatty acyl-CoA.

Reactions among these elements:
1. Dihydroxyacetone phosphate + NADH => Glycerol 3-phosphate + NAD; catalysed by Glycerol-3-phosphate dehydrogenase [NAD(+)], cytoplasmic (Gpd1)
2. Heneicosanoyl-CoA + Glycerol 3-phosphate => Coenzyme A + LysoPA(21:0/0:0); catalysed by Glycerol-3-phosphate acyltransferase (Gpam)
3. LysoPA(21:0/0:0) + Heptadecanoyl-CoA => Coenzyme A + PA(21:0/17:0); catalysed by 1-Acyl-sn-glycerol-3-phosphate acyltransferase (Agpat2)
4. PA(21:0/17:0) + Water => DG(21:0/17:0/0:0) + Phosphate; catalysed by Phosphatidate phosphatase (Lpin1)

Proteins:
Glycerol-3-phosphate dehydrogenase [NAD(+)], cytoplasmic (Gpd1, P13707); Glycerol-3-phosphate dehydrogenase [NAD(+)], cytoplasmic (Gpd1, Q5DTS5); Glycerol-3-phosphate acyltransferase; 1-acyl-sn-glycerol-3-phosphate acyltransferase

Genes in the diagram:
Gpam, Agpat1, Lpin1, Dgat1

Metabolites:
Coenzyme A; DG(21:0/17:0/0:0); Dihydroxyacetone phosphate; Glycerol 3-phosphate; Heneicosanoyl-CoA; Heptadecanoyl-CoA; Hydrogen Ion; LysoPA(21:0/0:0); NAD; NADH; PA(21:0/17:0); Phosphate; TG(21:0/17:0/16:0); Water

References:
PMID 3027100, PMID 3755721, PMID 3015943, PMID 1721057, PMID 16682971, PMID 16141072, PMID 9299423, PMID 14656967, PMID 15367102, PMID 11792863, PMID 11138012, PMID 9789033